pcSecPichia_NG (edkerk/pcSecYeastSpecies): Reactions with no subsystem (part 95 of 116)
Organism: Komagataella phaffii GS115
18053 reactions and 849 genes.

16051. r_PAS_chr4_0173_peptide_translation
   7334 H2O + 3667 ATP + 3667 GTP + 63 L-Tyrosyl-tRNA(Tyr) + 141 L-Alanyl-tRNA(Ala) + 66 L-Arginyl-tRNA(Arg) + 66 L-Asparaginyl-tRNA(Asn) + 23 L-Cysteinyl-tRNA(Cys) + 65 L-Glutaminyl-tRNA(Gln) + 149 Glycyl-tRNA(Gly) + 31 L-Histidyl-tRNA(His) + 104 L-Isoleucyl-tRNA(Ile) + 154 L-Leucyl-tRNA(Leu) + 127 L-Lysine-tRNA (Lys) + 32 L-Methionyl-tRNA (Met) + 74 L-Phenylalanyl-tRNA(Phe) + 106 L-Prolyl-tRNA(Pro) + 125 L-Seryl-tRNA(Ser) + 92 L-Threonyl-tRNA(Thr) + 25 L-Tryptophanyl-tRNA(Trp) + 161 L-Valyl-tRNA(Val) + 111 L-Aspartyl-tRNA(Asp) + 118 L-Glutamyl-tRNA(Glu) => 7334 H+ + 7334 Phosphate + 3667 ADP + 3667 GDP + 63 tRNA(Tyr) + 141 tRNA(Ala) + 66 tRNA(Arg) + 66 tRNA(Asn) + 23 tRNA(Cys) + 65 tRNA(Gln) + 149 tRNA(Gly) + 31 tRNA(His) + 104 tRNA(Ile) + 154 tRNA(Leu) + 127 tRNA(Lys) + 32 tRNA(Met) + 74 tRNA(Phe) + 106 tRNA(Pro) + 125 tRNA(Ser) + 92 tRNA(Thr) + 25 tRNA(Trp) + 161 tRNA(Val) + 111 tRNA(Asp) + 118 tRNA (Glu) + PAS_chr4_0173_peptide  (cytoplasm)

16052. r_PAS_chr4_0178_peptide_translation
   2478 H2O + 1239 ATP + 1239 GTP + 21 L-Tyrosyl-tRNA(Tyr) + 33 L-Alanyl-tRNA(Ala) + 30 L-Arginyl-tRNA(Arg) + 29 L-Asparaginyl-tRNA(Asn) + 14 L-Cysteinyl-tRNA(Cys) + 28 L-Glutaminyl-tRNA(Gln) + 34 Glycyl-tRNA(Gly) + 18 L-Histidyl-tRNA(His) + 28 L-Isoleucyl-tRNA(Ile) + 49 L-Leucyl-tRNA(Leu) + 61 L-Lysine-tRNA (Lys) + 12 L-Methionyl-tRNA (Met) + 21 L-Phenylalanyl-tRNA(Phe) + 34 L-Prolyl-tRNA(Pro) + 44 L-Seryl-tRNA(Ser) + 34 L-Threonyl-tRNA(Thr) + 9 L-Tryptophanyl-tRNA(Trp) + 38 L-Valyl-tRNA(Val) + 40 L-Aspartyl-tRNA(Asp) + 42 L-Glutamyl-tRNA(Glu) => 2478 H+ + 2478 Phosphate + 1239 ADP + 1239 GDP + 21 tRNA(Tyr) + 33 tRNA(Ala) + 30 tRNA(Arg) + 29 tRNA(Asn) + 14 tRNA(Cys) + 28 tRNA(Gln) + 34 tRNA(Gly) + 18 tRNA(His) + 28 tRNA(Ile) + 49 tRNA(Leu) + 61 tRNA(Lys) + 12 tRNA(Met) + 21 tRNA(Phe) + 34 tRNA(Pro) + 44 tRNA(Ser) + 34 tRNA(Thr) + 9 tRNA(Trp) + 38 tRNA(Val) + 40 tRNA(Asp) + 42 tRNA (Glu) + PAS_chr4_0178_peptide  (cytoplasm)

16053. r_PAS_chr4_0191_peptide_translation
   2330 H2O + 1165 ATP + 1165 GTP + 22 L-Tyrosyl-tRNA(Tyr) + 40 L-Alanyl-tRNA(Ala) + 26 L-Arginyl-tRNA(Arg) + 27 L-Asparaginyl-tRNA(Asn) + 6 L-Cysteinyl-tRNA(Cys) + 18 L-Glutaminyl-tRNA(Gln) + 31 Glycyl-tRNA(Gly) + 16 L-Histidyl-tRNA(His) + 36 L-Isoleucyl-tRNA(Ile) + 58 L-Leucyl-tRNA(Leu) + 41 L-Lysine-tRNA (Lys) + 16 L-Methionyl-tRNA (Met) + 19 L-Phenylalanyl-tRNA(Phe) + 36 L-Prolyl-tRNA(Pro) + 26 L-Seryl-tRNA(Ser) + 39 L-Threonyl-tRNA(Thr) + 9 L-Tryptophanyl-tRNA(Trp) + 42 L-Valyl-tRNA(Val) + 43 L-Aspartyl-tRNA(Asp) + 31 L-Glutamyl-tRNA(Glu) => 2330 H+ + 2330 Phosphate + 1165 ADP + 1165 GDP + 22 tRNA(Tyr) + 40 tRNA(Ala) + 26 tRNA(Arg) + 27 tRNA(Asn) + 6 tRNA(Cys) + 18 tRNA(Gln) + 31 tRNA(Gly) + 16 tRNA(His) + 36 tRNA(Ile) + 58 tRNA(Leu) + 41 tRNA(Lys) + 16 tRNA(Met) + 19 tRNA(Phe) + 36 tRNA(Pro) + 26 tRNA(Ser) + 39 tRNA(Thr) + 9 tRNA(Trp) + 42 tRNA(Val) + 43 tRNA(Asp) + 31 tRNA (Glu) + PAS_chr4_0191_peptide  (cytoplasm)

16054. r_PAS_chr4_0196_peptide_translation
   2050 H2O + 1025 ATP + 1025 GTP + 12 L-Tyrosyl-tRNA(Tyr) + 28 L-Alanyl-tRNA(Ala) + 23 L-Arginyl-tRNA(Arg) + 30 L-Asparaginyl-tRNA(Asn) + 2 L-Cysteinyl-tRNA(Cys) + 16 L-Glutaminyl-tRNA(Gln) + 31 Glycyl-tRNA(Gly) + 13 L-Histidyl-tRNA(His) + 32 L-Isoleucyl-tRNA(Ile) + 47 L-Leucyl-tRNA(Leu) + 36 L-Lysine-tRNA (Lys) + 8 L-Methionyl-tRNA (Met) + 26 L-Phenylalanyl-tRNA(Phe) + 21 L-Prolyl-tRNA(Pro) + 47 L-Seryl-tRNA(Ser) + 32 L-Threonyl-tRNA(Thr) + 8 L-Tryptophanyl-tRNA(Trp) + 34 L-Valyl-tRNA(Val) + 29 L-Aspartyl-tRNA(Asp) + 37 L-Glutamyl-tRNA(Glu) => 2050 H+ + 2050 Phosphate + 1025 ADP + 1025 GDP + 12 tRNA(Tyr) + 28 tRNA(Ala) + 23 tRNA(Arg) + 30 tRNA(Asn) + 2 tRNA(Cys) + 16 tRNA(Gln) + 31 tRNA(Gly) + 13 tRNA(His) + 32 tRNA(Ile) + 47 tRNA(Leu) + 36 tRNA(Lys) + 8 tRNA(Met) + 26 tRNA(Phe) + 21 tRNA(Pro) + 47 tRNA(Ser) + 32 tRNA(Thr) + 8 tRNA(Trp) + 34 tRNA(Val) + 29 tRNA(Asp) + 37 tRNA (Glu) + PAS_chr4_0196_peptide  (cytoplasm)

16055. r_PAS_chr4_0197_peptide_translation
   1606 H2O + 803 ATP + 803 GTP + 9 L-Tyrosyl-tRNA(Tyr) + 37 L-Alanyl-tRNA(Ala) + 13 L-Arginyl-tRNA(Arg) + 24 L-Asparaginyl-tRNA(Asn) + 6 L-Cysteinyl-tRNA(Cys) + 9 L-Glutaminyl-tRNA(Gln) + 13 Glycyl-tRNA(Gly) + 9 L-Histidyl-tRNA(His) + 21 L-Isoleucyl-tRNA(Ile) + 38 L-Leucyl-tRNA(Leu) + 34 L-Lysine-tRNA (Lys) + 13 L-Methionyl-tRNA (Met) + 31 L-Phenylalanyl-tRNA(Phe) + 10 L-Prolyl-tRNA(Pro) + 25 L-Seryl-tRNA(Ser) + 14 L-Threonyl-tRNA(Thr) + 6 L-Tryptophanyl-tRNA(Trp) + 23 L-Valyl-tRNA(Val) + 30 L-Aspartyl-tRNA(Asp) + 36 L-Glutamyl-tRNA(Glu) => 1606 H+ + 1606 Phosphate + 803 ADP + 803 GDP + 9 tRNA(Tyr) + 37 tRNA(Ala) + 13 tRNA(Arg) + 24 tRNA(Asn) + 6 tRNA(Cys) + 9 tRNA(Gln) + 13 tRNA(Gly) + 9 tRNA(His) + 21 tRNA(Ile) + 38 tRNA(Leu) + 34 tRNA(Lys) + 13 tRNA(Met) + 31 tRNA(Phe) + 10 tRNA(Pro) + 25 tRNA(Ser) + 14 tRNA(Thr) + 6 tRNA(Trp) + 23 tRNA(Val) + 30 tRNA(Asp) + 36 tRNA (Glu) + PAS_chr4_0197_peptide  (cytoplasm)

16056. r_PAS_chr4_0198_peptide_translation
   826 H2O + 413 ATP + 413 GTP + 12 L-Tyrosyl-tRNA(Tyr) + 18 L-Alanyl-tRNA(Ala) + 3 L-Arginyl-tRNA(Arg) + 11 L-Asparaginyl-tRNA(Asn) + 5 L-Glutaminyl-tRNA(Gln) + 16 Glycyl-tRNA(Gly) + 7 L-Histidyl-tRNA(His) + 13 L-Isoleucyl-tRNA(Ile) + 24 L-Leucyl-tRNA(Leu) + 10 L-Lysine-tRNA (Lys) + 8 L-Methionyl-tRNA (Met) + 14 L-Phenylalanyl-tRNA(Phe) + 8 L-Prolyl-tRNA(Pro) + 10 L-Seryl-tRNA(Ser) + 14 L-Threonyl-tRNA(Thr) + 6 L-Tryptophanyl-tRNA(Trp) + 6 L-Valyl-tRNA(Val) + 10 L-Aspartyl-tRNA(Asp) + 11 L-Glutamyl-tRNA(Glu) => 826 H+ + 826 Phosphate + 413 ADP + 413 GDP + 12 tRNA(Tyr) + 18 tRNA(Ala) + 3 tRNA(Arg) + 11 tRNA(Asn) + 5 tRNA(Gln) + 16 tRNA(Gly) + 7 tRNA(His) + 13 tRNA(Ile) + 24 tRNA(Leu) + 10 tRNA(Lys) + 8 tRNA(Met) + 14 tRNA(Phe) + 8 tRNA(Pro) + 10 tRNA(Ser) + 14 tRNA(Thr) + 6 tRNA(Trp) + 6 tRNA(Val) + 10 tRNA(Asp) + 11 tRNA (Glu) + PAS_chr4_0198_peptide  (cytoplasm)

16057. r_PAS_chr4_0210_peptide_translation
   1222 H2O + 611 ATP + 611 GTP + 12 L-Tyrosyl-tRNA(Tyr) + 36 L-Alanyl-tRNA(Ala) + 15 L-Arginyl-tRNA(Arg) + 12 L-Asparaginyl-tRNA(Asn) + 2 L-Cysteinyl-tRNA(Cys) + 8 L-Glutaminyl-tRNA(Gln) + 34 Glycyl-tRNA(Gly) + 14 L-Isoleucyl-tRNA(Ile) + 27 L-Leucyl-tRNA(Leu) + 25 L-Lysine-tRNA (Lys) + 12 L-Methionyl-tRNA (Met) + 23 L-Phenylalanyl-tRNA(Phe) + 6 L-Prolyl-tRNA(Pro) + 18 L-Seryl-tRNA(Ser) + 14 L-Threonyl-tRNA(Thr) + 5 L-Tryptophanyl-tRNA(Trp) + 19 L-Valyl-tRNA(Val) + 15 L-Aspartyl-tRNA(Asp) + 8 L-Glutamyl-tRNA(Glu) => 1222 H+ + 1222 Phosphate + 611 ADP + 611 GDP + 12 tRNA(Tyr) + 36 tRNA(Ala) + 15 tRNA(Arg) + 12 tRNA(Asn) + 2 tRNA(Cys) + 8 tRNA(Gln) + 34 tRNA(Gly) + 14 tRNA(Ile) + 27 tRNA(Leu) + 25 tRNA(Lys) + 12 tRNA(Met) + 23 tRNA(Phe) + 6 tRNA(Pro) + 18 tRNA(Ser) + 14 tRNA(Thr) + 5 tRNA(Trp) + 19 tRNA(Val) + 15 tRNA(Asp) + 8 tRNA (Glu) + PAS_chr4_0210_peptide  (cytoplasm)

16058. r_PAS_chr4_0212_peptide_translation
   874 H2O + 437 ATP + 437 GTP + 6 L-Tyrosyl-tRNA(Tyr) + 20 L-Alanyl-tRNA(Ala) + 9 L-Arginyl-tRNA(Arg) + 11 L-Asparaginyl-tRNA(Asn) + 3 L-Glutaminyl-tRNA(Gln) + 19 Glycyl-tRNA(Gly) + L-Histidyl-tRNA(His) + 12 L-Isoleucyl-tRNA(Ile) + 20 L-Leucyl-tRNA(Leu) + 20 L-Lysine-tRNA (Lys) + 2 L-Methionyl-tRNA (Met) + 11 L-Phenylalanyl-tRNA(Phe) + 6 L-Prolyl-tRNA(Pro) + 15 L-Seryl-tRNA(Ser) + 6 L-Threonyl-tRNA(Thr) + L-Tryptophanyl-tRNA(Trp) + 26 L-Valyl-tRNA(Val) + 13 L-Aspartyl-tRNA(Asp) + 17 L-Glutamyl-tRNA(Glu) => 874 H+ + 874 Phosphate + 437 ADP + 437 GDP + 6 tRNA(Tyr) + 20 tRNA(Ala) + 9 tRNA(Arg) + 11 tRNA(Asn) + 3 tRNA(Gln) + 19 tRNA(Gly) + tRNA(His) + 12 tRNA(Ile) + 20 tRNA(Leu) + 20 tRNA(Lys) + 2 tRNA(Met) + 11 tRNA(Phe) + 6 tRNA(Pro) + 15 tRNA(Ser) + 6 tRNA(Thr) + tRNA(Trp) + 26 tRNA(Val) + 13 tRNA(Asp) + 17 tRNA (Glu) + PAS_chr4_0212_peptide  (cytoplasm)

16059. r_PAS_chr4_0213_peptide_translation
   1014 H2O + 507 ATP + 507 GTP + 9 L-Tyrosyl-tRNA(Tyr) + 20 L-Alanyl-tRNA(Ala) + 9 L-Arginyl-tRNA(Arg) + 9 L-Asparaginyl-tRNA(Asn) + 3 L-Cysteinyl-tRNA(Cys) + 8 L-Glutaminyl-tRNA(Gln) + 23 Glycyl-tRNA(Gly) + 4 L-Histidyl-tRNA(His) + 13 L-Isoleucyl-tRNA(Ile) + 25 L-Leucyl-tRNA(Leu) + 19 L-Lysine-tRNA (Lys) + 6 L-Methionyl-tRNA (Met) + 9 L-Phenylalanyl-tRNA(Phe) + 6 L-Prolyl-tRNA(Pro) + 24 L-Seryl-tRNA(Ser) + 13 L-Threonyl-tRNA(Thr) + L-Tryptophanyl-tRNA(Trp) + 24 L-Valyl-tRNA(Val) + 12 L-Aspartyl-tRNA(Asp) + 16 L-Glutamyl-tRNA(Glu) => 1014 H+ + 1014 Phosphate + 507 ADP + 507 GDP + 9 tRNA(Tyr) + 20 tRNA(Ala) + 9 tRNA(Arg) + 9 tRNA(Asn) + 3 tRNA(Cys) + 8 tRNA(Gln) + 23 tRNA(Gly) + 4 tRNA(His) + 13 tRNA(Ile) + 25 tRNA(Leu) + 19 tRNA(Lys) + 6 tRNA(Met) + 9 tRNA(Phe) + 6 tRNA(Pro) + 24 tRNA(Ser) + 13 tRNA(Thr) + tRNA(Trp) + 24 tRNA(Val) + 12 tRNA(Asp) + 16 tRNA (Glu) + PAS_chr4_0213_peptide  (cytoplasm)

16060. r_PAS_chr4_0219_peptide_translation
   878 H2O + 439 ATP + 439 GTP + 5 L-Tyrosyl-tRNA(Tyr) + 18 L-Alanyl-tRNA(Ala) + 9 L-Arginyl-tRNA(Arg) + 13 L-Asparaginyl-tRNA(Asn) + 4 L-Cysteinyl-tRNA(Cys) + 11 L-Glutaminyl-tRNA(Gln) + 11 Glycyl-tRNA(Gly) + 3 L-Histidyl-tRNA(His) + 12 L-Isoleucyl-tRNA(Ile) + 15 L-Leucyl-tRNA(Leu) + 15 L-Lysine-tRNA (Lys) + 3 L-Methionyl-tRNA (Met) + 9 L-Phenylalanyl-tRNA(Phe) + 4 L-Prolyl-tRNA(Pro) + 19 L-Seryl-tRNA(Ser) + 17 L-Threonyl-tRNA(Thr) + 2 L-Tryptophanyl-tRNA(Trp) + 16 L-Valyl-tRNA(Val) + 14 L-Aspartyl-tRNA(Asp) + 19 L-Glutamyl-tRNA(Glu) => 878 H+ + 878 Phosphate + 439 ADP + 439 GDP + 5 tRNA(Tyr) + 18 tRNA(Ala) + 9 tRNA(Arg) + 13 tRNA(Asn) + 4 tRNA(Cys) + 11 tRNA(Gln) + 11 tRNA(Gly) + 3 tRNA(His) + 12 tRNA(Ile) + 15 tRNA(Leu) + 15 tRNA(Lys) + 3 tRNA(Met) + 9 tRNA(Phe) + 4 tRNA(Pro) + 19 tRNA(Ser) + 17 tRNA(Thr) + 2 tRNA(Trp) + 16 tRNA(Val) + 14 tRNA(Asp) + 19 tRNA (Glu) + PAS_chr4_0219_peptide  (cytoplasm)

16061. r_PAS_chr4_0226_peptide_translation
   1582 H2O + 791 ATP + 791 GTP + 10 L-Tyrosyl-tRNA(Tyr) + 31 L-Alanyl-tRNA(Ala) + 18 L-Arginyl-tRNA(Arg) + 16 L-Asparaginyl-tRNA(Asn) + 3 L-Cysteinyl-tRNA(Cys) + 16 L-Glutaminyl-tRNA(Gln) + 28 Glycyl-tRNA(Gly) + 6 L-Histidyl-tRNA(His) + 35 L-Isoleucyl-tRNA(Ile) + 35 L-Leucyl-tRNA(Leu) + 38 L-Lysine-tRNA (Lys) + 6 L-Methionyl-tRNA (Met) + 13 L-Phenylalanyl-tRNA(Phe) + 20 L-Prolyl-tRNA(Pro) + 16 L-Seryl-tRNA(Ser) + 17 L-Threonyl-tRNA(Thr) + 3 L-Tryptophanyl-tRNA(Trp) + 28 L-Valyl-tRNA(Val) + 21 L-Aspartyl-tRNA(Asp) + 35 L-Glutamyl-tRNA(Glu) => 1582 H+ + 1582 Phosphate + 791 ADP + 791 GDP + 10 tRNA(Tyr) + 31 tRNA(Ala) + 18 tRNA(Arg) + 16 tRNA(Asn) + 3 tRNA(Cys) + 16 tRNA(Gln) + 28 tRNA(Gly) + 6 tRNA(His) + 35 tRNA(Ile) + 35 tRNA(Leu) + 38 tRNA(Lys) + 6 tRNA(Met) + 13 tRNA(Phe) + 20 tRNA(Pro) + 16 tRNA(Ser) + 17 tRNA(Thr) + 3 tRNA(Trp) + 28 tRNA(Val) + 21 tRNA(Asp) + 35 tRNA (Glu) + PAS_chr4_0226_peptide  (cytoplasm)

16062. r_PAS_chr4_0228_peptide_translation
   2678 H2O + 1339 ATP + 1339 GTP + 12 L-Tyrosyl-tRNA(Tyr) + 67 L-Alanyl-tRNA(Ala) + 29 L-Arginyl-tRNA(Arg) + 24 L-Asparaginyl-tRNA(Asn) + 2 L-Cysteinyl-tRNA(Cys) + 33 L-Glutaminyl-tRNA(Gln) + 49 Glycyl-tRNA(Gly) + 16 L-Histidyl-tRNA(His) + 39 L-Isoleucyl-tRNA(Ile) + 47 L-Leucyl-tRNA(Leu) + 40 L-Lysine-tRNA (Lys) + 25 L-Methionyl-tRNA (Met) + 26 L-Phenylalanyl-tRNA(Phe) + 41 L-Prolyl-tRNA(Pro) + 38 L-Seryl-tRNA(Ser) + 42 L-Threonyl-tRNA(Thr) + 8 L-Tryptophanyl-tRNA(Trp) + 57 L-Valyl-tRNA(Val) + 33 L-Aspartyl-tRNA(Asp) + 41 L-Glutamyl-tRNA(Glu) => 2678 H+ + 2678 Phosphate + 1339 ADP + 1339 GDP + 12 tRNA(Tyr) + 67 tRNA(Ala) + 29 tRNA(Arg) + 24 tRNA(Asn) + 2 tRNA(Cys) + 33 tRNA(Gln) + 49 tRNA(Gly) + 16 tRNA(His) + 39 tRNA(Ile) + 47 tRNA(Leu) + 40 tRNA(Lys) + 25 tRNA(Met) + 26 tRNA(Phe) + 41 tRNA(Pro) + 38 tRNA(Ser) + 42 tRNA(Thr) + 8 tRNA(Trp) + 57 tRNA(Val) + 33 tRNA(Asp) + 41 tRNA (Glu) + PAS_chr4_0228_peptide  (cytoplasm)

16063. r_PAS_chr4_0229_peptide_translation
   2410 H2O + 1205 ATP + 1205 GTP + 24 L-Tyrosyl-tRNA(Tyr) + 32 L-Alanyl-tRNA(Ala) + 33 L-Arginyl-tRNA(Arg) + 33 L-Asparaginyl-tRNA(Asn) + 5 L-Cysteinyl-tRNA(Cys) + 19 L-Glutaminyl-tRNA(Gln) + 32 Glycyl-tRNA(Gly) + 11 L-Histidyl-tRNA(His) + 48 L-Isoleucyl-tRNA(Ile) + 51 L-Leucyl-tRNA(Leu) + 48 L-Lysine-tRNA (Lys) + 8 L-Methionyl-tRNA (Met) + 21 L-Phenylalanyl-tRNA(Phe) + 24 L-Prolyl-tRNA(Pro) + 56 L-Seryl-tRNA(Ser) + 29 L-Threonyl-tRNA(Thr) + 5 L-Tryptophanyl-tRNA(Trp) + 30 L-Valyl-tRNA(Val) + 48 L-Aspartyl-tRNA(Asp) + 45 L-Glutamyl-tRNA(Glu) => 2410 H+ + 2410 Phosphate + 1205 ADP + 1205 GDP + 24 tRNA(Tyr) + 32 tRNA(Ala) + 33 tRNA(Arg) + 33 tRNA(Asn) + 5 tRNA(Cys) + 19 tRNA(Gln) + 32 tRNA(Gly) + 11 tRNA(His) + 48 tRNA(Ile) + 51 tRNA(Leu) + 48 tRNA(Lys) + 8 tRNA(Met) + 21 tRNA(Phe) + 24 tRNA(Pro) + 56 tRNA(Ser) + 29 tRNA(Thr) + 5 tRNA(Trp) + 30 tRNA(Val) + 48 tRNA(Asp) + 45 tRNA (Glu) + PAS_chr4_0229_peptide  (cytoplasm)

16064. r_PAS_chr4_0233_peptide_translation
   2854 H2O + 1427 ATP + 1427 GTP + 28 L-Tyrosyl-tRNA(Tyr) + 41 L-Alanyl-tRNA(Ala) + 42 L-Arginyl-tRNA(Arg) + 29 L-Asparaginyl-tRNA(Asn) + 16 L-Cysteinyl-tRNA(Cys) + 26 L-Glutaminyl-tRNA(Gln) + 44 Glycyl-tRNA(Gly) + 17 L-Histidyl-tRNA(His) + 48 L-Isoleucyl-tRNA(Ile) + 71 L-Leucyl-tRNA(Leu) + 30 L-Lysine-tRNA (Lys) + 17 L-Methionyl-tRNA (Met) + 28 L-Phenylalanyl-tRNA(Phe) + 33 L-Prolyl-tRNA(Pro) + 52 L-Seryl-tRNA(Ser) + 46 L-Threonyl-tRNA(Thr) + 11 L-Tryptophanyl-tRNA(Trp) + 46 L-Valyl-tRNA(Val) + 42 L-Aspartyl-tRNA(Asp) + 46 L-Glutamyl-tRNA(Glu) => 2854 H+ + 2854 Phosphate + 1427 ADP + 1427 GDP + 28 tRNA(Tyr) + 41 tRNA(Ala) + 42 tRNA(Arg) + 29 tRNA(Asn) + 16 tRNA(Cys) + 26 tRNA(Gln) + 44 tRNA(Gly) + 17 tRNA(His) + 48 tRNA(Ile) + 71 tRNA(Leu) + 30 tRNA(Lys) + 17 tRNA(Met) + 28 tRNA(Phe) + 33 tRNA(Pro) + 52 tRNA(Ser) + 46 tRNA(Thr) + 11 tRNA(Trp) + 46 tRNA(Val) + 42 tRNA(Asp) + 46 tRNA (Glu) + PAS_chr4_0233_peptide  (cytoplasm)

16065. r_PAS_chr4_0239_peptide_translation
   4638 H2O + 2319 ATP + 2319 GTP + 45 L-Tyrosyl-tRNA(Tyr) + 61 L-Alanyl-tRNA(Ala) + 60 L-Arginyl-tRNA(Arg) + 51 L-Asparaginyl-tRNA(Asn) + 19 L-Cysteinyl-tRNA(Cys) + 47 L-Glutaminyl-tRNA(Gln) + 83 Glycyl-tRNA(Gly) + 26 L-Histidyl-tRNA(His) + 87 L-Isoleucyl-tRNA(Ile) + 110 L-Leucyl-tRNA(Leu) + 85 L-Lysine-tRNA (Lys) + 40 L-Methionyl-tRNA (Met) + 40 L-Phenylalanyl-tRNA(Phe) + 51 L-Prolyl-tRNA(Pro) + 79 L-Seryl-tRNA(Ser) + 54 L-Threonyl-tRNA(Thr) + 4 L-Tryptophanyl-tRNA(Trp) + 77 L-Valyl-tRNA(Val) + 70 L-Aspartyl-tRNA(Asp) + 70 L-Glutamyl-tRNA(Glu) => 4638 H+ + 4638 Phosphate + 2319 ADP + 2319 GDP + 45 tRNA(Tyr) + 61 tRNA(Ala) + 60 tRNA(Arg) + 51 tRNA(Asn) + 19 tRNA(Cys) + 47 tRNA(Gln) + 83 tRNA(Gly) + 26 tRNA(His) + 87 tRNA(Ile) + 110 tRNA(Leu) + 85 tRNA(Lys) + 40 tRNA(Met) + 40 tRNA(Phe) + 51 tRNA(Pro) + 79 tRNA(Ser) + 54 tRNA(Thr) + 4 tRNA(Trp) + 77 tRNA(Val) + 70 tRNA(Asp) + 70 tRNA (Glu) + PAS_chr4_0239_peptide  (cytoplasm)

16066. r_PAS_chr4_0245_peptide_translation
   870 H2O + 435 ATP + 435 GTP + 5 L-Tyrosyl-tRNA(Tyr) + 17 L-Alanyl-tRNA(Ala) + 10 L-Arginyl-tRNA(Arg) + 9 L-Asparaginyl-tRNA(Asn) + 10 L-Glutaminyl-tRNA(Gln) + 26 Glycyl-tRNA(Gly) + 3 L-Histidyl-tRNA(His) + 10 L-Isoleucyl-tRNA(Ile) + 21 L-Leucyl-tRNA(Leu) + 12 L-Lysine-tRNA (Lys) + 5 L-Methionyl-tRNA (Met) + 16 L-Phenylalanyl-tRNA(Phe) + 8 L-Prolyl-tRNA(Pro) + 20 L-Seryl-tRNA(Ser) + 13 L-Threonyl-tRNA(Thr) + 3 L-Tryptophanyl-tRNA(Trp) + 11 L-Valyl-tRNA(Val) + 4 L-Aspartyl-tRNA(Asp) + 14 L-Glutamyl-tRNA(Glu) => 870 H+ + 870 Phosphate + 435 ADP + 435 GDP + 5 tRNA(Tyr) + 17 tRNA(Ala) + 10 tRNA(Arg) + 9 tRNA(Asn) + 10 tRNA(Gln) + 26 tRNA(Gly) + 3 tRNA(His) + 10 tRNA(Ile) + 21 tRNA(Leu) + 12 tRNA(Lys) + 5 tRNA(Met) + 16 tRNA(Phe) + 8 tRNA(Pro) + 20 tRNA(Ser) + 13 tRNA(Thr) + 3 tRNA(Trp) + 11 tRNA(Val) + 4 tRNA(Asp) + 14 tRNA (Glu) + PAS_chr4_0245_peptide  (cytoplasm)

16067. r_PAS_chr4_0247_peptide_translation
   850 H2O + 425 ATP + 425 GTP + 11 L-Tyrosyl-tRNA(Tyr) + 6 L-Alanyl-tRNA(Ala) + 11 L-Arginyl-tRNA(Arg) + 7 L-Asparaginyl-tRNA(Asn) + 2 L-Cysteinyl-tRNA(Cys) + 11 L-Glutaminyl-tRNA(Gln) + 15 Glycyl-tRNA(Gly) + 5 L-Histidyl-tRNA(His) + 17 L-Isoleucyl-tRNA(Ile) + 28 L-Leucyl-tRNA(Leu) + 14 L-Lysine-tRNA (Lys) + 6 L-Methionyl-tRNA (Met) + 6 L-Phenylalanyl-tRNA(Phe) + 12 L-Prolyl-tRNA(Pro) + 20 L-Seryl-tRNA(Ser) + 6 L-Threonyl-tRNA(Thr) + 11 L-Valyl-tRNA(Val) + 12 L-Aspartyl-tRNA(Asp) + 12 L-Glutamyl-tRNA(Glu) => 850 H+ + 850 Phosphate + 425 ADP + 425 GDP + 11 tRNA(Tyr) + 6 tRNA(Ala) + 11 tRNA(Arg) + 7 tRNA(Asn) + 2 tRNA(Cys) + 11 tRNA(Gln) + 15 tRNA(Gly) + 5 tRNA(His) + 17 tRNA(Ile) + 28 tRNA(Leu) + 14 tRNA(Lys) + 6 tRNA(Met) + 6 tRNA(Phe) + 12 tRNA(Pro) + 20 tRNA(Ser) + 6 tRNA(Thr) + 11 tRNA(Val) + 12 tRNA(Asp) + 12 tRNA (Glu) + PAS_chr4_0247_peptide  (cytoplasm)

16068. r_PAS_chr4_0248_peptide_translation
   1626 H2O + 813 ATP + 813 GTP + 17 L-Tyrosyl-tRNA(Tyr) + 37 L-Alanyl-tRNA(Ala) + 14 L-Arginyl-tRNA(Arg) + 15 L-Asparaginyl-tRNA(Asn) + 4 L-Cysteinyl-tRNA(Cys) + 13 L-Glutaminyl-tRNA(Gln) + 32 Glycyl-tRNA(Gly) + 6 L-Histidyl-tRNA(His) + 20 L-Isoleucyl-tRNA(Ile) + 36 L-Leucyl-tRNA(Leu) + 30 L-Lysine-tRNA (Lys) + 10 L-Methionyl-tRNA (Met) + 18 L-Phenylalanyl-tRNA(Phe) + 24 L-Prolyl-tRNA(Pro) + 23 L-Seryl-tRNA(Ser) + 24 L-Threonyl-tRNA(Thr) + 6 L-Tryptophanyl-tRNA(Trp) + 28 L-Valyl-tRNA(Val) + 23 L-Aspartyl-tRNA(Asp) + 26 L-Glutamyl-tRNA(Glu) => 1626 H+ + 1626 Phosphate + 813 ADP + 813 GDP + 17 tRNA(Tyr) + 37 tRNA(Ala) + 14 tRNA(Arg) + 15 tRNA(Asn) + 4 tRNA(Cys) + 13 tRNA(Gln) + 32 tRNA(Gly) + 6 tRNA(His) + 20 tRNA(Ile) + 36 tRNA(Leu) + 30 tRNA(Lys) + 10 tRNA(Met) + 18 tRNA(Phe) + 24 tRNA(Pro) + 23 tRNA(Ser) + 24 tRNA(Thr) + 6 tRNA(Trp) + 28 tRNA(Val) + 23 tRNA(Asp) + 26 tRNA (Glu) + PAS_chr4_0248_peptide  (cytoplasm)

16069. r_PAS_chr4_0254_peptide_translation
   2550 H2O + 1275 ATP + 1275 GTP + 22 L-Tyrosyl-tRNA(Tyr) + 45 L-Alanyl-tRNA(Ala) + 21 L-Arginyl-tRNA(Arg) + 31 L-Asparaginyl-tRNA(Asn) + 13 L-Cysteinyl-tRNA(Cys) + 28 L-Glutaminyl-tRNA(Gln) + 41 Glycyl-tRNA(Gly) + 12 L-Histidyl-tRNA(His) + 46 L-Isoleucyl-tRNA(Ile) + 60 L-Leucyl-tRNA(Leu) + 46 L-Lysine-tRNA (Lys) + 16 L-Methionyl-tRNA (Met) + 28 L-Phenylalanyl-tRNA(Phe) + 28 L-Prolyl-tRNA(Pro) + 47 L-Seryl-tRNA(Ser) + 29 L-Threonyl-tRNA(Thr) + 10 L-Tryptophanyl-tRNA(Trp) + 45 L-Valyl-tRNA(Val) + 34 L-Aspartyl-tRNA(Asp) + 35 L-Glutamyl-tRNA(Glu) => 2550 H+ + 2550 Phosphate + 1275 ADP + 1275 GDP + 22 tRNA(Tyr) + 45 tRNA(Ala) + 21 tRNA(Arg) + 31 tRNA(Asn) + 13 tRNA(Cys) + 28 tRNA(Gln) + 41 tRNA(Gly) + 12 tRNA(His) + 46 tRNA(Ile) + 60 tRNA(Leu) + 46 tRNA(Lys) + 16 tRNA(Met) + 28 tRNA(Phe) + 28 tRNA(Pro) + 47 tRNA(Ser) + 29 tRNA(Thr) + 10 tRNA(Trp) + 45 tRNA(Val) + 34 tRNA(Asp) + 35 tRNA (Glu) + PAS_chr4_0254_peptide  (cytoplasm)

16070. r_PAS_chr4_0255_peptide_translation
   462 H2O + 231 ATP + 231 GTP + L-Tyrosyl-tRNA(Tyr) + 12 L-Alanyl-tRNA(Ala) + 5 L-Arginyl-tRNA(Arg) + 6 L-Asparaginyl-tRNA(Asn) + 4 L-Glutaminyl-tRNA(Gln) + 3 Glycyl-tRNA(Gly) + 4 L-Histidyl-tRNA(His) + 4 L-Isoleucyl-tRNA(Ile) + 12 L-Leucyl-tRNA(Leu) + 16 L-Lysine-tRNA (Lys) + 2 L-Methionyl-tRNA (Met) + 3 L-Phenylalanyl-tRNA(Phe) + 2 L-Prolyl-tRNA(Pro) + 6 L-Seryl-tRNA(Ser) + 4 L-Threonyl-tRNA(Thr) + L-Tryptophanyl-tRNA(Trp) + 6 L-Valyl-tRNA(Val) + 8 L-Aspartyl-tRNA(Asp) + 16 L-Glutamyl-tRNA(Glu) => 462 H+ + 462 Phosphate + 231 ADP + 231 GDP + tRNA(Tyr) + 12 tRNA(Ala) + 5 tRNA(Arg) + 6 tRNA(Asn) + 4 tRNA(Gln) + 3 tRNA(Gly) + 4 tRNA(His) + 4 tRNA(Ile) + 12 tRNA(Leu) + 16 tRNA(Lys) + 2 tRNA(Met) + 3 tRNA(Phe) + 2 tRNA(Pro) + 6 tRNA(Ser) + 4 tRNA(Thr) + tRNA(Trp) + 6 tRNA(Val) + 8 tRNA(Asp) + 16 tRNA (Glu) + PAS_chr4_0255_peptide  (cytoplasm)

16071. r_PAS_chr4_0259_peptide_translation
   1982 H2O + 991 ATP + 991 GTP + 13 L-Tyrosyl-tRNA(Tyr) + 36 L-Alanyl-tRNA(Ala) + 22 L-Arginyl-tRNA(Arg) + 20 L-Asparaginyl-tRNA(Asn) + 7 L-Cysteinyl-tRNA(Cys) + 18 L-Glutaminyl-tRNA(Gln) + 30 Glycyl-tRNA(Gly) + 23 L-Histidyl-tRNA(His) + 36 L-Isoleucyl-tRNA(Ile) + 36 L-Leucyl-tRNA(Leu) + 33 L-Lysine-tRNA (Lys) + 11 L-Methionyl-tRNA (Met) + 26 L-Phenylalanyl-tRNA(Phe) + 19 L-Prolyl-tRNA(Pro) + 37 L-Seryl-tRNA(Ser) + 31 L-Threonyl-tRNA(Thr) + 16 L-Tryptophanyl-tRNA(Trp) + 36 L-Valyl-tRNA(Val) + 21 L-Aspartyl-tRNA(Asp) + 24 L-Glutamyl-tRNA(Glu) => 1982 H+ + 1982 Phosphate + 991 ADP + 991 GDP + 13 tRNA(Tyr) + 36 tRNA(Ala) + 22 tRNA(Arg) + 20 tRNA(Asn) + 7 tRNA(Cys) + 18 tRNA(Gln) + 30 tRNA(Gly) + 23 tRNA(His) + 36 tRNA(Ile) + 36 tRNA(Leu) + 33 tRNA(Lys) + 11 tRNA(Met) + 26 tRNA(Phe) + 19 tRNA(Pro) + 37 tRNA(Ser) + 31 tRNA(Thr) + 16 tRNA(Trp) + 36 tRNA(Val) + 21 tRNA(Asp) + 24 tRNA (Glu) + PAS_chr4_0259_peptide  (cytoplasm)

16072. r_PAS_chr4_0264_peptide_translation
   986 H2O + 493 ATP + 493 GTP + 8 L-Tyrosyl-tRNA(Tyr) + 21 L-Alanyl-tRNA(Ala) + 8 L-Arginyl-tRNA(Arg) + 8 L-Asparaginyl-tRNA(Asn) + 7 L-Cysteinyl-tRNA(Cys) + 8 L-Glutaminyl-tRNA(Gln) + 17 Glycyl-tRNA(Gly) + 4 L-Histidyl-tRNA(His) + 7 L-Isoleucyl-tRNA(Ile) + 30 L-Leucyl-tRNA(Leu) + 11 L-Lysine-tRNA (Lys) + 5 L-Methionyl-tRNA (Met) + 20 L-Phenylalanyl-tRNA(Phe) + 6 L-Prolyl-tRNA(Pro) + 24 L-Seryl-tRNA(Ser) + 9 L-Threonyl-tRNA(Thr) + 9 L-Tryptophanyl-tRNA(Trp) + 25 L-Valyl-tRNA(Val) + 5 L-Aspartyl-tRNA(Asp) + 14 L-Glutamyl-tRNA(Glu) => 986 H+ + 986 Phosphate + 493 ADP + 493 GDP + 8 tRNA(Tyr) + 21 tRNA(Ala) + 8 tRNA(Arg) + 8 tRNA(Asn) + 7 tRNA(Cys) + 8 tRNA(Gln) + 17 tRNA(Gly) + 4 tRNA(His) + 7 tRNA(Ile) + 30 tRNA(Leu) + 11 tRNA(Lys) + 5 tRNA(Met) + 20 tRNA(Phe) + 6 tRNA(Pro) + 24 tRNA(Ser) + 9 tRNA(Thr) + 9 tRNA(Trp) + 25 tRNA(Val) + 5 tRNA(Asp) + 14 tRNA (Glu) + PAS_chr4_0264_peptide  (cytoplasm)

16073. r_PAS_chr4_0266_peptide_translation
   2014 H2O + 1007 ATP + 1007 GTP + 24 L-Tyrosyl-tRNA(Tyr) + 28 L-Alanyl-tRNA(Ala) + 31 L-Arginyl-tRNA(Arg) + 22 L-Asparaginyl-tRNA(Asn) + 7 L-Cysteinyl-tRNA(Cys) + 22 L-Glutaminyl-tRNA(Gln) + 27 Glycyl-tRNA(Gly) + 17 L-Histidyl-tRNA(His) + 25 L-Isoleucyl-tRNA(Ile) + 40 L-Leucyl-tRNA(Leu) + 36 L-Lysine-tRNA (Lys) + 16 L-Methionyl-tRNA (Met) + 20 L-Phenylalanyl-tRNA(Phe) + 21 L-Prolyl-tRNA(Pro) + 30 L-Seryl-tRNA(Ser) + 29 L-Threonyl-tRNA(Thr) + 4 L-Tryptophanyl-tRNA(Trp) + 36 L-Valyl-tRNA(Val) + 28 L-Aspartyl-tRNA(Asp) + 40 L-Glutamyl-tRNA(Glu) => 2014 H+ + 2014 Phosphate + 1007 ADP + 1007 GDP + 24 tRNA(Tyr) + 28 tRNA(Ala) + 31 tRNA(Arg) + 22 tRNA(Asn) + 7 tRNA(Cys) + 22 tRNA(Gln) + 27 tRNA(Gly) + 17 tRNA(His) + 25 tRNA(Ile) + 40 tRNA(Leu) + 36 tRNA(Lys) + 16 tRNA(Met) + 20 tRNA(Phe) + 21 tRNA(Pro) + 30 tRNA(Ser) + 29 tRNA(Thr) + 4 tRNA(Trp) + 36 tRNA(Val) + 28 tRNA(Asp) + 40 tRNA (Glu) + PAS_chr4_0266_peptide  (cytoplasm)

16074. r_PAS_chr4_0269_peptide_translation
   3746 H2O + 1873 ATP + 1873 GTP + 14 L-Tyrosyl-tRNA(Tyr) + 37 L-Alanyl-tRNA(Ala) + 47 L-Arginyl-tRNA(Arg) + 47 L-Asparaginyl-tRNA(Asn) + 8 L-Cysteinyl-tRNA(Cys) + 50 L-Glutaminyl-tRNA(Gln) + 41 Glycyl-tRNA(Gly) + 12 L-Histidyl-tRNA(His) + 49 L-Isoleucyl-tRNA(Ile) + 101 L-Leucyl-tRNA(Leu) + 86 L-Lysine-tRNA (Lys) + 15 L-Methionyl-tRNA (Met) + 38 L-Phenylalanyl-tRNA(Phe) + 21 L-Prolyl-tRNA(Pro) + 80 L-Seryl-tRNA(Ser) + 49 L-Threonyl-tRNA(Thr) + 6 L-Tryptophanyl-tRNA(Trp) + 52 L-Valyl-tRNA(Val) + 83 L-Aspartyl-tRNA(Asp) + 100 L-Glutamyl-tRNA(Glu) => 3746 H+ + 3746 Phosphate + 1873 ADP + 1873 GDP + 14 tRNA(Tyr) + 37 tRNA(Ala) + 47 tRNA(Arg) + 47 tRNA(Asn) + 8 tRNA(Cys) + 50 tRNA(Gln) + 41 tRNA(Gly) + 12 tRNA(His) + 49 tRNA(Ile) + 101 tRNA(Leu) + 86 tRNA(Lys) + 15 tRNA(Met) + 38 tRNA(Phe) + 21 tRNA(Pro) + 80 tRNA(Ser) + 49 tRNA(Thr) + 6 tRNA(Trp) + 52 tRNA(Val) + 83 tRNA(Asp) + 100 tRNA (Glu) + PAS_chr4_0269_peptide  (cytoplasm)

16075. r_PAS_chr4_0272_peptide_translation
   2302 H2O + 1151 ATP + 1151 GTP + 13 L-Tyrosyl-tRNA(Tyr) + 52 L-Alanyl-tRNA(Ala) + 33 L-Arginyl-tRNA(Arg) + 26 L-Asparaginyl-tRNA(Asn) + 5 L-Cysteinyl-tRNA(Cys) + 14 L-Glutaminyl-tRNA(Gln) + 46 Glycyl-tRNA(Gly) + 10 L-Histidyl-tRNA(His) + 38 L-Isoleucyl-tRNA(Ile) + 56 L-Leucyl-tRNA(Leu) + 35 L-Lysine-tRNA (Lys) + 11 L-Methionyl-tRNA (Met) + 24 L-Phenylalanyl-tRNA(Phe) + 26 L-Prolyl-tRNA(Pro) + 37 L-Seryl-tRNA(Ser) + 29 L-Threonyl-tRNA(Thr) + 5 L-Tryptophanyl-tRNA(Trp) + 37 L-Valyl-tRNA(Val) + 38 L-Aspartyl-tRNA(Asp) + 40 L-Glutamyl-tRNA(Glu) => 2302 H+ + 2302 Phosphate + 1151 ADP + 1151 GDP + 13 tRNA(Tyr) + 52 tRNA(Ala) + 33 tRNA(Arg) + 26 tRNA(Asn) + 5 tRNA(Cys) + 14 tRNA(Gln) + 46 tRNA(Gly) + 10 tRNA(His) + 38 tRNA(Ile) + 56 tRNA(Leu) + 35 tRNA(Lys) + 11 tRNA(Met) + 24 tRNA(Phe) + 26 tRNA(Pro) + 37 tRNA(Ser) + 29 tRNA(Thr) + 5 tRNA(Trp) + 37 tRNA(Val) + 38 tRNA(Asp) + 40 tRNA (Glu) + PAS_chr4_0272_peptide  (cytoplasm)

16076. r_PAS_chr4_0276_peptide_translation
   1990 H2O + 995 ATP + 995 GTP + 14 L-Tyrosyl-tRNA(Tyr) + 31 L-Alanyl-tRNA(Ala) + 22 L-Arginyl-tRNA(Arg) + 22 L-Asparaginyl-tRNA(Asn) + 25 L-Glutaminyl-tRNA(Gln) + 30 Glycyl-tRNA(Gly) + 12 L-Histidyl-tRNA(His) + 24 L-Isoleucyl-tRNA(Ile) + 55 L-Leucyl-tRNA(Leu) + 41 L-Lysine-tRNA (Lys) + 15 L-Methionyl-tRNA (Met) + 27 L-Phenylalanyl-tRNA(Phe) + 22 L-Prolyl-tRNA(Pro) + 29 L-Seryl-tRNA(Ser) + 23 L-Threonyl-tRNA(Thr) + 8 L-Tryptophanyl-tRNA(Trp) + 27 L-Valyl-tRNA(Val) + 36 L-Aspartyl-tRNA(Asp) + 34 L-Glutamyl-tRNA(Glu) => 1990 H+ + 1990 Phosphate + 995 ADP + 995 GDP + 14 tRNA(Tyr) + 31 tRNA(Ala) + 22 tRNA(Arg) + 22 tRNA(Asn) + 25 tRNA(Gln) + 30 tRNA(Gly) + 12 tRNA(His) + 24 tRNA(Ile) + 55 tRNA(Leu) + 41 tRNA(Lys) + 15 tRNA(Met) + 27 tRNA(Phe) + 22 tRNA(Pro) + 29 tRNA(Ser) + 23 tRNA(Thr) + 8 tRNA(Trp) + 27 tRNA(Val) + 36 tRNA(Asp) + 34 tRNA (Glu) + PAS_chr4_0276_peptide  (cytoplasm)

16077. r_PAS_chr4_0280_peptide_translation
   966 H2O + 483 ATP + 483 GTP + 10 L-Tyrosyl-tRNA(Tyr) + 15 L-Alanyl-tRNA(Ala) + 9 L-Arginyl-tRNA(Arg) + 9 L-Asparaginyl-tRNA(Asn) + 6 L-Cysteinyl-tRNA(Cys) + 9 L-Glutaminyl-tRNA(Gln) + 14 Glycyl-tRNA(Gly) + 5 L-Histidyl-tRNA(His) + 18 L-Isoleucyl-tRNA(Ile) + 21 L-Leucyl-tRNA(Leu) + 15 L-Lysine-tRNA (Lys) + 9 L-Methionyl-tRNA (Met) + 5 L-Phenylalanyl-tRNA(Phe) + 10 L-Prolyl-tRNA(Pro) + 18 L-Seryl-tRNA(Ser) + 16 L-Threonyl-tRNA(Thr) + 3 L-Tryptophanyl-tRNA(Trp) + 18 L-Valyl-tRNA(Val) + 11 L-Aspartyl-tRNA(Asp) + 20 L-Glutamyl-tRNA(Glu) => 966 H+ + 966 Phosphate + 483 ADP + 483 GDP + 10 tRNA(Tyr) + 15 tRNA(Ala) + 9 tRNA(Arg) + 9 tRNA(Asn) + 6 tRNA(Cys) + 9 tRNA(Gln) + 14 tRNA(Gly) + 5 tRNA(His) + 18 tRNA(Ile) + 21 tRNA(Leu) + 15 tRNA(Lys) + 9 tRNA(Met) + 5 tRNA(Phe) + 10 tRNA(Pro) + 18 tRNA(Ser) + 16 tRNA(Thr) + 3 tRNA(Trp) + 18 tRNA(Val) + 11 tRNA(Asp) + 20 tRNA (Glu) + PAS_chr4_0280_peptide  (cytoplasm)

16078. r_PAS_chr4_0283_peptide_translation
   774 H2O + 387 ATP + 387 GTP + 15 L-Tyrosyl-tRNA(Tyr) + 12 L-Alanyl-tRNA(Ala) + 9 L-Arginyl-tRNA(Arg) + 10 L-Asparaginyl-tRNA(Asn) + 6 L-Glutaminyl-tRNA(Gln) + 11 Glycyl-tRNA(Gly) + 2 L-Histidyl-tRNA(His) + 8 L-Isoleucyl-tRNA(Ile) + 15 L-Leucyl-tRNA(Leu) + 14 L-Lysine-tRNA (Lys) + 6 L-Methionyl-tRNA (Met) + 11 L-Phenylalanyl-tRNA(Phe) + 13 L-Prolyl-tRNA(Pro) + 16 L-Seryl-tRNA(Ser) + 10 L-Threonyl-tRNA(Thr) + 4 L-Tryptophanyl-tRNA(Trp) + 9 L-Valyl-tRNA(Val) + 10 L-Aspartyl-tRNA(Asp) + 12 L-Glutamyl-tRNA(Glu) => 774 H+ + 774 Phosphate + 387 ADP + 387 GDP + 15 tRNA(Tyr) + 12 tRNA(Ala) + 9 tRNA(Arg) + 10 tRNA(Asn) + 6 tRNA(Gln) + 11 tRNA(Gly) + 2 tRNA(His) + 8 tRNA(Ile) + 15 tRNA(Leu) + 14 tRNA(Lys) + 6 tRNA(Met) + 11 tRNA(Phe) + 13 tRNA(Pro) + 16 tRNA(Ser) + 10 tRNA(Thr) + 4 tRNA(Trp) + 9 tRNA(Val) + 10 tRNA(Asp) + 12 tRNA (Glu) + PAS_chr4_0283_peptide  (cytoplasm)

16079. r_PAS_chr4_0284_peptide_translation
   414 H2O + 207 ATP + 207 GTP + 2 L-Tyrosyl-tRNA(Tyr) + 12 L-Alanyl-tRNA(Ala) + L-Arginyl-tRNA(Arg) + 3 L-Asparaginyl-tRNA(Asn) + 2 L-Cysteinyl-tRNA(Cys) + 4 L-Glutaminyl-tRNA(Gln) + 4 Glycyl-tRNA(Gly) + 7 L-Isoleucyl-tRNA(Ile) + 5 L-Leucyl-tRNA(Leu) + 9 L-Lysine-tRNA (Lys) + 4 L-Methionyl-tRNA (Met) + 9 L-Phenylalanyl-tRNA(Phe) + 3 L-Prolyl-tRNA(Pro) + 6 L-Seryl-tRNA(Ser) + 6 L-Threonyl-tRNA(Thr) + L-Tryptophanyl-tRNA(Trp) + 12 L-Valyl-tRNA(Val) + 5 L-Aspartyl-tRNA(Asp) + 8 L-Glutamyl-tRNA(Glu) => 414 H+ + 414 Phosphate + 207 ADP + 207 GDP + 2 tRNA(Tyr) + 12 tRNA(Ala) + tRNA(Arg) + 3 tRNA(Asn) + 2 tRNA(Cys) + 4 tRNA(Gln) + 4 tRNA(Gly) + 7 tRNA(Ile) + 5 tRNA(Leu) + 9 tRNA(Lys) + 4 tRNA(Met) + 9 tRNA(Phe) + 3 tRNA(Pro) + 6 tRNA(Ser) + 6 tRNA(Thr) + tRNA(Trp) + 12 tRNA(Val) + 5 tRNA(Asp) + 8 tRNA (Glu) + PAS_chr4_0284_peptide  (cytoplasm)

16080. r_PAS_chr4_0285_peptide_translation
   1258 H2O + 629 ATP + 629 GTP + 6 L-Tyrosyl-tRNA(Tyr) + 28 L-Alanyl-tRNA(Ala) + 10 L-Arginyl-tRNA(Arg) + 14 L-Asparaginyl-tRNA(Asn) + 3 L-Cysteinyl-tRNA(Cys) + 8 L-Glutaminyl-tRNA(Gln) + 23 Glycyl-tRNA(Gly) + 4 L-Histidyl-tRNA(His) + 22 L-Isoleucyl-tRNA(Ile) + 36 L-Leucyl-tRNA(Leu) + 24 L-Lysine-tRNA (Lys) + 7 L-Methionyl-tRNA (Met) + 10 L-Phenylalanyl-tRNA(Phe) + 9 L-Prolyl-tRNA(Pro) + 22 L-Seryl-tRNA(Ser) + 14 L-Threonyl-tRNA(Thr) + 2 L-Tryptophanyl-tRNA(Trp) + 23 L-Valyl-tRNA(Val) + 21 L-Aspartyl-tRNA(Asp) + 28 L-Glutamyl-tRNA(Glu) => 1258 H+ + 1258 Phosphate + 629 ADP + 629 GDP + 6 tRNA(Tyr) + 28 tRNA(Ala) + 10 tRNA(Arg) + 14 tRNA(Asn) + 3 tRNA(Cys) + 8 tRNA(Gln) + 23 tRNA(Gly) + 4 tRNA(His) + 22 tRNA(Ile) + 36 tRNA(Leu) + 24 tRNA(Lys) + 7 tRNA(Met) + 10 tRNA(Phe) + 9 tRNA(Pro) + 22 tRNA(Ser) + 14 tRNA(Thr) + 2 tRNA(Trp) + 23 tRNA(Val) + 21 tRNA(Asp) + 28 tRNA (Glu) + PAS_chr4_0285_peptide  (cytoplasm)

16081. r_PAS_chr4_0287_peptide_translation
   2374 H2O + 1187 ATP + 1187 GTP + 30 L-Tyrosyl-tRNA(Tyr) + 56 L-Alanyl-tRNA(Ala) + 20 L-Arginyl-tRNA(Arg) + 20 L-Asparaginyl-tRNA(Asn) + 11 L-Cysteinyl-tRNA(Cys) + 11 L-Glutaminyl-tRNA(Gln) + 46 Glycyl-tRNA(Gly) + 10 L-Histidyl-tRNA(His) + 44 L-Isoleucyl-tRNA(Ile) + 61 L-Leucyl-tRNA(Leu) + 31 L-Lysine-tRNA (Lys) + 14 L-Methionyl-tRNA (Met) + 45 L-Phenylalanyl-tRNA(Phe) + 24 L-Prolyl-tRNA(Pro) + 51 L-Seryl-tRNA(Ser) + 25 L-Threonyl-tRNA(Thr) + 9 L-Tryptophanyl-tRNA(Trp) + 46 L-Valyl-tRNA(Val) + 16 L-Aspartyl-tRNA(Asp) + 23 L-Glutamyl-tRNA(Glu) => 2374 H+ + 2374 Phosphate + 1187 ADP + 1187 GDP + 30 tRNA(Tyr) + 56 tRNA(Ala) + 20 tRNA(Arg) + 20 tRNA(Asn) + 11 tRNA(Cys) + 11 tRNA(Gln) + 46 tRNA(Gly) + 10 tRNA(His) + 44 tRNA(Ile) + 61 tRNA(Leu) + 31 tRNA(Lys) + 14 tRNA(Met) + 45 tRNA(Phe) + 24 tRNA(Pro) + 51 tRNA(Ser) + 25 tRNA(Thr) + 9 tRNA(Trp) + 46 tRNA(Val) + 16 tRNA(Asp) + 23 tRNA (Glu) + PAS_chr4_0287_peptide  (cytoplasm)

16082. r_PAS_chr4_0294_peptide_translation
   1462 H2O + 731 ATP + 731 GTP + 6 L-Tyrosyl-tRNA(Tyr) + 41 L-Alanyl-tRNA(Ala) + 10 L-Arginyl-tRNA(Arg) + 14 L-Asparaginyl-tRNA(Asn) + 3 L-Cysteinyl-tRNA(Cys) + 12 L-Glutaminyl-tRNA(Gln) + 26 Glycyl-tRNA(Gly) + 6 L-Histidyl-tRNA(His) + 20 L-Isoleucyl-tRNA(Ile) + 41 L-Leucyl-tRNA(Leu) + 14 L-Lysine-tRNA (Lys) + 10 L-Methionyl-tRNA (Met) + 16 L-Phenylalanyl-tRNA(Phe) + 22 L-Prolyl-tRNA(Pro) + 34 L-Seryl-tRNA(Ser) + 25 L-Threonyl-tRNA(Thr) + 4 L-Tryptophanyl-tRNA(Trp) + 28 L-Valyl-tRNA(Val) + 19 L-Aspartyl-tRNA(Asp) + 14 L-Glutamyl-tRNA(Glu) => 1462 H+ + 1462 Phosphate + 731 ADP + 731 GDP + 6 tRNA(Tyr) + 41 tRNA(Ala) + 10 tRNA(Arg) + 14 tRNA(Asn) + 3 tRNA(Cys) + 12 tRNA(Gln) + 26 tRNA(Gly) + 6 tRNA(His) + 20 tRNA(Ile) + 41 tRNA(Leu) + 14 tRNA(Lys) + 10 tRNA(Met) + 16 tRNA(Phe) + 22 tRNA(Pro) + 34 tRNA(Ser) + 25 tRNA(Thr) + 4 tRNA(Trp) + 28 tRNA(Val) + 19 tRNA(Asp) + 14 tRNA (Glu) + PAS_chr4_0294_peptide  (cytoplasm)

16083. r_PAS_chr4_0300_peptide_translation
   1698 H2O + 849 ATP + 849 GTP + 6 L-Tyrosyl-tRNA(Tyr) + 39 L-Alanyl-tRNA(Ala) + 22 L-Arginyl-tRNA(Arg) + 20 L-Asparaginyl-tRNA(Asn) + 2 L-Cysteinyl-tRNA(Cys) + 20 L-Glutaminyl-tRNA(Gln) + 24 Glycyl-tRNA(Gly) + 3 L-Histidyl-tRNA(His) + 25 L-Isoleucyl-tRNA(Ile) + 47 L-Leucyl-tRNA(Leu) + 34 L-Lysine-tRNA (Lys) + 10 L-Methionyl-tRNA (Met) + 13 L-Phenylalanyl-tRNA(Phe) + 17 L-Prolyl-tRNA(Pro) + 21 L-Seryl-tRNA(Ser) + 22 L-Threonyl-tRNA(Thr) + L-Tryptophanyl-tRNA(Trp) + 29 L-Valyl-tRNA(Val) + 36 L-Aspartyl-tRNA(Asp) + 33 L-Glutamyl-tRNA(Glu) => 1698 H+ + 1698 Phosphate + 849 ADP + 849 GDP + 6 tRNA(Tyr) + 39 tRNA(Ala) + 22 tRNA(Arg) + 20 tRNA(Asn) + 2 tRNA(Cys) + 20 tRNA(Gln) + 24 tRNA(Gly) + 3 tRNA(His) + 25 tRNA(Ile) + 47 tRNA(Leu) + 34 tRNA(Lys) + 10 tRNA(Met) + 13 tRNA(Phe) + 17 tRNA(Pro) + 21 tRNA(Ser) + 22 tRNA(Thr) + tRNA(Trp) + 29 tRNA(Val) + 36 tRNA(Asp) + 33 tRNA (Glu) + PAS_chr4_0300_peptide  (cytoplasm)

16084. r_PAS_chr4_0302_peptide_translation
   5846 H2O + 2923 ATP + 2923 GTP + 36 L-Tyrosyl-tRNA(Tyr) + 96 L-Alanyl-tRNA(Ala) + 77 L-Arginyl-tRNA(Arg) + 75 L-Asparaginyl-tRNA(Asn) + 23 L-Cysteinyl-tRNA(Cys) + 51 L-Glutaminyl-tRNA(Gln) + 102 Glycyl-tRNA(Gly) + 28 L-Histidyl-tRNA(His) + 93 L-Isoleucyl-tRNA(Ile) + 147 L-Leucyl-tRNA(Leu) + 112 L-Lysine-tRNA (Lys) + 34 L-Methionyl-tRNA (Met) + 55 L-Phenylalanyl-tRNA(Phe) + 65 L-Prolyl-tRNA(Pro) + 99 L-Seryl-tRNA(Ser) + 73 L-Threonyl-tRNA(Thr) + 8 L-Tryptophanyl-tRNA(Trp) + 107 L-Valyl-tRNA(Val) + 92 L-Aspartyl-tRNA(Asp) + 88 L-Glutamyl-tRNA(Glu) => 5846 H+ + 5846 Phosphate + 2923 ADP + 2923 GDP + 36 tRNA(Tyr) + 96 tRNA(Ala) + 77 tRNA(Arg) + 75 tRNA(Asn) + 23 tRNA(Cys) + 51 tRNA(Gln) + 102 tRNA(Gly) + 28 tRNA(His) + 93 tRNA(Ile) + 147 tRNA(Leu) + 112 tRNA(Lys) + 34 tRNA(Met) + 55 tRNA(Phe) + 65 tRNA(Pro) + 99 tRNA(Ser) + 73 tRNA(Thr) + 8 tRNA(Trp) + 107 tRNA(Val) + 92 tRNA(Asp) + 88 tRNA (Glu) + PAS_chr4_0302_peptide  (cytoplasm)

16085. r_PAS_chr4_0311_peptide_translation
   1502 H2O + 751 ATP + 751 GTP + 14 L-Tyrosyl-tRNA(Tyr) + 23 L-Alanyl-tRNA(Ala) + 9 L-Arginyl-tRNA(Arg) + 20 L-Asparaginyl-tRNA(Asn) + 3 L-Cysteinyl-tRNA(Cys) + 21 L-Glutaminyl-tRNA(Gln) + 32 Glycyl-tRNA(Gly) + 5 L-Histidyl-tRNA(His) + 23 L-Isoleucyl-tRNA(Ile) + 40 L-Leucyl-tRNA(Leu) + 31 L-Lysine-tRNA (Lys) + 8 L-Methionyl-tRNA (Met) + 11 L-Phenylalanyl-tRNA(Phe) + 15 L-Prolyl-tRNA(Pro) + 22 L-Seryl-tRNA(Ser) + 28 L-Threonyl-tRNA(Thr) + 5 L-Tryptophanyl-tRNA(Trp) + 26 L-Valyl-tRNA(Val) + 18 L-Aspartyl-tRNA(Asp) + 21 L-Glutamyl-tRNA(Glu) => 1502 H+ + 1502 Phosphate + 751 ADP + 751 GDP + 14 tRNA(Tyr) + 23 tRNA(Ala) + 9 tRNA(Arg) + 20 tRNA(Asn) + 3 tRNA(Cys) + 21 tRNA(Gln) + 32 tRNA(Gly) + 5 tRNA(His) + 23 tRNA(Ile) + 40 tRNA(Leu) + 31 tRNA(Lys) + 8 tRNA(Met) + 11 tRNA(Phe) + 15 tRNA(Pro) + 22 tRNA(Ser) + 28 tRNA(Thr) + 5 tRNA(Trp) + 26 tRNA(Val) + 18 tRNA(Asp) + 21 tRNA (Glu) + PAS_chr4_0311_peptide  (cytoplasm)

16086. r_PAS_chr4_0314_peptide_translation
   2414 H2O + 1207 ATP + 1207 GTP + 18 L-Tyrosyl-tRNA(Tyr) + 40 L-Alanyl-tRNA(Ala) + 25 L-Arginyl-tRNA(Arg) + 35 L-Asparaginyl-tRNA(Asn) + 10 L-Cysteinyl-tRNA(Cys) + 21 L-Glutaminyl-tRNA(Gln) + 37 Glycyl-tRNA(Gly) + 19 L-Histidyl-tRNA(His) + 43 L-Isoleucyl-tRNA(Ile) + 60 L-Leucyl-tRNA(Leu) + 38 L-Lysine-tRNA (Lys) + 19 L-Methionyl-tRNA (Met) + 27 L-Phenylalanyl-tRNA(Phe) + 28 L-Prolyl-tRNA(Pro) + 37 L-Seryl-tRNA(Ser) + 33 L-Threonyl-tRNA(Thr) + 3 L-Tryptophanyl-tRNA(Trp) + 42 L-Valyl-tRNA(Val) + 31 L-Aspartyl-tRNA(Asp) + 37 L-Glutamyl-tRNA(Glu) => 2414 H+ + 2414 Phosphate + 1207 ADP + 1207 GDP + 18 tRNA(Tyr) + 40 tRNA(Ala) + 25 tRNA(Arg) + 35 tRNA(Asn) + 10 tRNA(Cys) + 21 tRNA(Gln) + 37 tRNA(Gly) + 19 tRNA(His) + 43 tRNA(Ile) + 60 tRNA(Leu) + 38 tRNA(Lys) + 19 tRNA(Met) + 27 tRNA(Phe) + 28 tRNA(Pro) + 37 tRNA(Ser) + 33 tRNA(Thr) + 3 tRNA(Trp) + 42 tRNA(Val) + 31 tRNA(Asp) + 37 tRNA (Glu) + PAS_chr4_0314_peptide  (cytoplasm)

16087. r_PAS_chr4_0323_peptide_translation
   1826 H2O + 913 ATP + 913 GTP + 11 L-Tyrosyl-tRNA(Tyr) + 20 L-Alanyl-tRNA(Ala) + 29 L-Arginyl-tRNA(Arg) + 20 L-Asparaginyl-tRNA(Asn) + 7 L-Cysteinyl-tRNA(Cys) + 11 L-Glutaminyl-tRNA(Gln) + 16 Glycyl-tRNA(Gly) + 11 L-Histidyl-tRNA(His) + 26 L-Isoleucyl-tRNA(Ile) + 32 L-Leucyl-tRNA(Leu) + 43 L-Lysine-tRNA (Lys) + 13 L-Methionyl-tRNA (Met) + 23 L-Phenylalanyl-tRNA(Phe) + 25 L-Prolyl-tRNA(Pro) + 41 L-Seryl-tRNA(Ser) + 22 L-Threonyl-tRNA(Thr) + 11 L-Tryptophanyl-tRNA(Trp) + 26 L-Valyl-tRNA(Val) + 33 L-Aspartyl-tRNA(Asp) + 36 L-Glutamyl-tRNA(Glu) => 1826 H+ + 1826 Phosphate + 913 ADP + 913 GDP + 11 tRNA(Tyr) + 20 tRNA(Ala) + 29 tRNA(Arg) + 20 tRNA(Asn) + 7 tRNA(Cys) + 11 tRNA(Gln) + 16 tRNA(Gly) + 11 tRNA(His) + 26 tRNA(Ile) + 32 tRNA(Leu) + 43 tRNA(Lys) + 13 tRNA(Met) + 23 tRNA(Phe) + 25 tRNA(Pro) + 41 tRNA(Ser) + 22 tRNA(Thr) + 11 tRNA(Trp) + 26 tRNA(Val) + 33 tRNA(Asp) + 36 tRNA (Glu) + PAS_chr4_0323_peptide  (cytoplasm)

16088. r_PAS_chr4_0330_peptide_translation
   1774 H2O + 887 ATP + 887 GTP + 21 L-Tyrosyl-tRNA(Tyr) + 46 L-Alanyl-tRNA(Ala) + 13 L-Arginyl-tRNA(Arg) + 18 L-Asparaginyl-tRNA(Asn) + 10 L-Glutaminyl-tRNA(Gln) + 41 Glycyl-tRNA(Gly) + 18 L-Histidyl-tRNA(His) + 24 L-Isoleucyl-tRNA(Ile) + 42 L-Leucyl-tRNA(Leu) + 25 L-Lysine-tRNA (Lys) + 3 L-Methionyl-tRNA (Met) + 24 L-Phenylalanyl-tRNA(Phe) + 23 L-Prolyl-tRNA(Pro) + 30 L-Seryl-tRNA(Ser) + 22 L-Threonyl-tRNA(Thr) + 3 L-Tryptophanyl-tRNA(Trp) + 27 L-Valyl-tRNA(Val) + 22 L-Aspartyl-tRNA(Asp) + 31 L-Glutamyl-tRNA(Glu) => 1774 H+ + 1774 Phosphate + 887 ADP + 887 GDP + 21 tRNA(Tyr) + 46 tRNA(Ala) + 13 tRNA(Arg) + 18 tRNA(Asn) + 10 tRNA(Gln) + 41 tRNA(Gly) + 18 tRNA(His) + 24 tRNA(Ile) + 42 tRNA(Leu) + 25 tRNA(Lys) + 3 tRNA(Met) + 24 tRNA(Phe) + 23 tRNA(Pro) + 30 tRNA(Ser) + 22 tRNA(Thr) + 3 tRNA(Trp) + 27 tRNA(Val) + 22 tRNA(Asp) + 31 tRNA (Glu) + PAS_chr4_0330_peptide  (cytoplasm)

16089. r_PAS_chr4_0335_peptide_translation
   1746 H2O + 873 ATP + 873 GTP + 15 L-Tyrosyl-tRNA(Tyr) + 24 L-Alanyl-tRNA(Ala) + 14 L-Arginyl-tRNA(Arg) + 28 L-Asparaginyl-tRNA(Asn) + 5 L-Cysteinyl-tRNA(Cys) + 19 L-Glutaminyl-tRNA(Gln) + 26 Glycyl-tRNA(Gly) + 13 L-Histidyl-tRNA(His) + 20 L-Isoleucyl-tRNA(Ile) + 43 L-Leucyl-tRNA(Leu) + 28 L-Lysine-tRNA (Lys) + 11 L-Methionyl-tRNA (Met) + 28 L-Phenylalanyl-tRNA(Phe) + 16 L-Prolyl-tRNA(Pro) + 34 L-Seryl-tRNA(Ser) + 17 L-Threonyl-tRNA(Thr) + 2 L-Tryptophanyl-tRNA(Trp) + 39 L-Valyl-tRNA(Val) + 20 L-Aspartyl-tRNA(Asp) + 34 L-Glutamyl-tRNA(Glu) => 1746 H+ + 1746 Phosphate + 873 ADP + 873 GDP + 15 tRNA(Tyr) + 24 tRNA(Ala) + 14 tRNA(Arg) + 28 tRNA(Asn) + 5 tRNA(Cys) + 19 tRNA(Gln) + 26 tRNA(Gly) + 13 tRNA(His) + 20 tRNA(Ile) + 43 tRNA(Leu) + 28 tRNA(Lys) + 11 tRNA(Met) + 28 tRNA(Phe) + 16 tRNA(Pro) + 34 tRNA(Ser) + 17 tRNA(Thr) + 2 tRNA(Trp) + 39 tRNA(Val) + 20 tRNA(Asp) + 34 tRNA (Glu) + PAS_chr4_0335_peptide  (cytoplasm)